Path2Models BMID000000141478: Synthesis and degradation of ketone bodies
Organism: Acinetobacter baumannii (strain ATCC 17978 / NCDC KC 755)
4 reactions and 9 genes.
The model assigns no subsystems; reactions are grouped by the KEGG pathway of their KEGG reaction, so a group may be only a fragment of its pathway. Arrows are two-way because the pipeline did not curate directions.

1. (R)-3-Hydroxybutanoate:NAD+ oxidoreductase (MNXR943_i), EC 1.1.1.30
   (R)-3-hydroxybutanoate + NAD(+) <-> H(+) + NADH(2-) + acetoacetate  (intracellular)
   Genes: A1S_1737 or MetaCyc_GI0Q_1725_MONOMER

2. (S)-3-hydroxy-3-methylglutaryl-CoA acetoacetate-lyase (acetyl-CoA-forming) (MNXR2984_i), EC 4.1.3.4
   acetoacetate + acetyl-CoA(4-) <-> (3S)-3-hydroxy-3-methylglutaryl-CoA(5-)  (intracellular)
   Genes: A1S_1372

3. succinyl-CoA:acetoacetate CoA-transferase (MNXR3946_i), EC 2.8.3.5
   acetoacetate + succinyl-CoA(5-) <-> acetoacetyl-CoA(4-) + succinate(2-)  (intracellular)
   Genes: A1S_1731 or A1S_1732

4. Acetyl-CoA:acetyl-CoA C-acetyltransferase (MNXR341_i), EC 2.3.1.16, 2.3.1.9
   CoA + acetoacetyl-CoA(4-) <-> 2 acetyl-CoA(4-)  (intracellular)
   Genes: A1S_1729 or A1S_2062 or A1S_2842 or A1S_2852

Genes: A1S_1729, A1S_2062, A1S_2842, A1S_2852, A1S_1372, A1S_1737, MetaCyc_GI0Q_1725_MONOMER, A1S_1731, A1S_1732